De Novo Triacylglycerol Biosynthesis TG(20:0/20:3(8Z,11Z,14Z)/20:1(11Z)) (PW142230)

Organism: Mus musculus
Category: Metabolic
Propagated by homology from PW034736

Description
A triglyceride (TG, triacylglycerol, TAG, or triacylglyceride) is an ester derived from glycerol and three fatty acids. Triglycerides are the main constituents of body fat in humans and other animals, as well as vegetable fat. They are also present in the blood to enable the bidirectional transference of adipose fat and blood glucose from the liver, and are a major component of human skin oils. (Wikipedia) De novo biosynthesis of triglycerides is also known as the phosphatidic acid pathway, and it is mainly associated with the liver and adipose tissue. All membrane-localized enzymes are coloured dark green in the image. First, dihydroxyacetone phosphate (or glycerone phosphate) from glycolysis is used by the cytosolic enzyme glycerol-3-phosphate dehydrogenase [NAD(+)] to synthesize sn-glycerol 3-phosphate. Second, the mitochondrial outer membrane enzyme glycerol-3-phosphate acyltransferase esterifies an acyl-group to the sn-1 position of sn-glycerol 3-phosphate to form 1-acyl-sn-glycerol 3-phosphate (lysophosphatidic acid or LPA). The next three steps are localized to the endoplasmic reticulum membrane. The enzyme 1-acyl-sn-glycerol-3-phosphate acyltransferase converts LPA into phosphatidic acid (1,2-diacyl-sn-glycerol 3-phosphate) by esterifying an acyl-group to the sn-2 position of the glycerol backbone. Next, magnesium-dependent phosphatidate phosphatase catalyzes the conversion of phosphatidic acid into diacylglycerol. Last, the enzyme diacylglycerol O-acyltransferase synthesizes triacylglycerol from diacylglycerol and a fatty acyl-CoA.

Reactions among these elements
1. Dihydroxyacetone phosphate + NADH => Glycerol 3-phosphate + NAD; enzyme: Glycerol-3-phosphate dehydrogenase [NAD(+)], cytoplasmic (Gpd1)
2. Eicosanoyl-CoA + Glycerol 3-phosphate => Coenzyme A + LysoPA(20:0/0:0); enzyme: Glycerol-3-phosphate acyltransferase (Gpam)
3. LysoPA(20:0/0:0) + Dihomo-γ-Linolenoyl-CoA => Coenzyme A + PA(20:0/20:3(8Z,11Z,14Z)); enzyme: 1-Acyl-sn-glycerol-3-phosphate acyltransferase (Agpat2)
4. PA(20:0/20:3(8Z,11Z,14Z)) + Water => DG(20:0/20:3(8Z,11Z,14Z)/0:0) + Phosphate; enzyme: Phosphatidate phosphatase (Lpin1)
5. DG(20:0/20:3(8Z,11Z,14Z)/0:0) + Gondoyl-CoA => TG(20:0/20:3(8Z,11Z,14Z)/20:1(11Z)) + Coenzyme A; enzyme: Diacylglycerol O-acyltransferase

Proteins
Glycerol-3-phosphate dehydrogenase [NAD(+)], cytoplasmic (Gpd1, P13707); Glycerol-3-phosphate dehydrogenase [NAD(+)], cytoplasmic (Gpd1, Q5DTS5); Glycerol-3-phosphate acyltransferase; 1-acyl-sn-glycerol-3-phosphate acyltransferase

Genes in the diagram
Gpam, Agpat1, Lpin1, Dgat1

Metabolites
Coenzyme A; DG(20:0/20:3(8Z,11Z,14Z)/0:0); Dihomo-γ-Linolenoyl-CoA; Dihydroxyacetone phosphate; Eicosanoyl-CoA; Glycerol 3-phosphate; Gondoyl-CoA; Hydrogen Ion; LysoPA(20:0/0:0); NAD; NADH; PA(20:0/20:3(8Z,11Z,14Z)); Phosphate; TG(20:0/20:3(8Z,11Z,14Z)/20:1(11Z)); Water